# Fatty acid degradation - Turicibacter sp. KK003
KEGG pathway tuk00071
Organism: Turicibacter sp. KK003 (Prokaryotes > Bacteria > other Bacillota > Turicibacter)
Projected from a reference pathway through KEGG orthologs, so not all of it need apply to this organism.
Only part of this genome's gene assignments is listed here.
Class: Metabolism > Lipid metabolism

[Reactions]
  Primary alcohol <=> Aldehyde. Primary alcohol + NAD+ <=> Aldehyde + NADH + H+ (R00623, EC 1.1.1.1). Catalysed by acetaldehyde dehydrogenase / alcohol dehydrogenase: adhE (VXM77_01235), adhE (VXM77_08420).
